One subsystem of ASYN (opencobra/COBRA.papers), a genome-scale metabolic model of Homo sapiens: 19 reactions and 2 genes.

- N-Acetylneuraminate [cytosol] → N-Acetylneuraminate [nucleus]. N-Acetylneuraminate Nuclear Import, no gene assigned.
- Adenosine Triphosphate [cytosol] ⇌ Adenosine Triphosphate [nucleus]. ATP Diffusion in Nucleus, no gene assigned.
- Cytidine-5'-Monophosphate-N-Acetyl-Beta-Neuraminate [nucleus] → Cytidine-5'-Monophosphate-N-Acetyl-Beta-Neuraminate [cytosol]. Transport of Cytidine-5'-Monophosphate-N-Acetyl-Beta-Neuraminate, Nuclear, no gene assigned.
- Cytidine-5'-Triphosphate [cytosol] ⇌ Cytidine-5'-Triphosphate [nucleus]. Transport of CTP (Diffusion), Nuclear, no gene assigned.
- Deoxycytidine-5'-Triphosphate [cytosol] ⇌ Deoxycytidine-5'-Triphosphate [nucleus]. DCTP Diffusion in Nucleus, no gene assigned.
- Deoxythymidine-5'-Diphosphate [cytosol] ⇌ Deoxythymidine-5'-Diphosphate [nucleus]. Transport of dTDP, Nuclear, no gene assigned.
- Deoxythymidine-5'-Triphosphate [cytosol] ⇌ Deoxythymidine-5'-Triphosphate [nucleus]. Transport of dTTP, Nuclear, no gene assigned.
- Water [nucleus] ⇌ Water [cytosol]. H2O Transport, Nuclear, no gene assigned.
- (1R,2R,3R,4R,5R,6S)-2,3,5,6-Tetrahydroxy-4-(Phosphonatooxy)Cyclohexyl Phosphate [cytosol] ⇌ (1R,2R,3R,4R,5R,6S)-2,3,5,6-Tetrahydroxy-4-(Phosphonatooxy)Cyclohexyl Phosphate [nucleus]. Inositol 1, 4-Bisphosphate Nuclear Transport (Diffusion), no gene assigned.
- Nicotinamide Adenine Dinucleotide [nucleus] ⇌ Nicotinamide Adenine Dinucleotide [cytosol]. Transport of NAD, Nuclear Through Pores, no gene assigned.
- Nicotinamide Ribotide [cytosol] ⇌ Nicotinamide Ribotide [nucleus]. Transport of Nicotinamide Ribotide, Nuclear through Pore, no gene assigned.
- 1-Phosphatidyl-1D-Myo-Inositol [cytosol] ⇌ 1-Phosphatidyl-1D-Myo-Inositol [nucleus]. Phosphatidylinositol Nuclear Transport (Diffusion), no gene assigned.
- Phosphatidylinositol 4,5-Bisphosphate [cytosol] ⇌ Phosphatidylinositol 4,5-Bisphosphate [nucleus]. Phosphatidylinositol 4, 5-Bisphosphate Nuclear Transport (Diffusion), no gene assigned.
- 1-Phosphatidyl-1D-Myo-Inositol 4-Phosphate [cytosol] ⇌ 1-Phosphatidyl-1D-Myo-Inositol 4-Phosphate [nucleus]. Phosphatidylinositol 4-Phosphate Nuclear Transport (Diffusion), no gene assigned.
- Orthophosphate [nucleus] ⇌ Orthophosphate [cytosol]. Phosphate Transport, Nuclear, no gene assigned.
- Diphosphate [cytosol] ⇌ Diphosphate [nucleus]. Transport Reaction, no gene assigned.
- Proton [cytosol] ⇌ Proton [nucleus]. HMR 1095, no gene assigned.
- Deoxycytidine [cytosol] ⇌ Deoxycytidine [nucleus]. HMR 8476, encoded by SLC29A1 or SLC29A2. PMID 12838422, 12006583, 14747464, 16595656, 17187757, 17279066, 7479738.
- Diglyceride [nucleus] → Diglyceride [cytosol]. HMR 9674, no gene assigned.

Subsystem: Transport, nuclear